Membrane Lipid Metabolism in Escherichia coli str. K-12 substr. MG1655
Subsystem of gln_o2 (SBRG/MetPath), a genome-scale metabolic model of Escherichia coli str. K-12 substr. MG1655. It holds 41 reactions and 15 genes.

reaction | equation | compartment | EC | gene rule | PMID
Acetyl-CoA acyltransferase (hexadecanoyl-CoA), (r) | 3-Oxooctadecanoyl-CoA + CoA <=> Acetyl-CoA + Palmitoyl-CoA (n-C16:0CoA) | cytosol | - | fadI or fadA | -
Acetyl-CoA C-acetyltransferase | 2 Acetyl-CoA <=> Acetoacetyl-CoA + CoA | cytosol | 2.3.1.9 | atoB or fadI or fadA | -
3-hydroxyacyl-CoA dehydrogenase (acetoacetyl-CoA) | Acetoacetyl-CoA + H+ + NADH <=> (S)-3-Hydroxybutanoyl-CoA + NAD+ | cytosol | 1.1.1.35 | fadB or fadJ | -
3-hydroxyacyl-CoA dehydratase (3-hydroxybutanoyl-CoA) | (S)-3-Hydroxybutanoyl-CoA <=> Crotonoyl-CoA + H2O | cytosol | 4.2.1.150, 4.2.1.17, 4.2.1.55 | fadB or fadJ | -
Acyl-CoA dehydrogenase (butanoyl-CoA) | Butanoyl-CoA + FAD <=> Crotonoyl-CoA + FADH2 | cytosol | 1.3.3.6, 1.3.8.1, 1.3.8.7 | fadE | -
Acetyl-CoA C-acyltransferase (butanoyl-CoA) (r) | Acetyl-CoA + Butanoyl-CoA <=> 3-Oxohexanoyl-CoA + CoA | cytosol | 2.3.1.16, 2.3.1.9 | fadI or fadA | -
3-hydroxyacyl-CoA dehydrogenase (3-oxohexanoyl-CoA) | 3-Oxohexanoyl-CoA + H+ + NADH <=> (S)-3-Hydroxyhexanoyl-CoA + NAD+ | cytosol | 1.1.1.211, 1.1.1.35 | fadB or fadJ | -
3-hydroxyacyl-CoA dehydratase (3-hydroxyhexanoyl-CoA) | (S)-3-Hydroxyhexanoyl-CoA <=> H2O + Trans-Hex-2-enoyl-CoA | cytosol | 4.2.1.17, 4.2.1.74 | fadB or fadJ | -
Acyl-CoA dehydrogenase (hexanoyl-CoA) | FAD + Hexanoyl-CoA (n-C6:0CoA) <=> FADH2 + Trans-Hex-2-enoyl-CoA | cytosol | 1.3.99.3 | fadE | -
Acetyl-CoA C-acyltransferase (hexanoyl-CoA) (r) | Acetyl-CoA + Hexanoyl-CoA (n-C6:0CoA) <=> 3-Oxooctanoyl-CoA + CoA | cytosol | 2.3.1.9 | fadI or fadA | -
3-hydroxyacyl-CoA dehydrogenase (3-oxooctanoyl-CoA) | 3-Oxooctanoyl-CoA + H+ + NADH <=> (S)-3-Hydroxyoctanoyl-CoA + NAD+ | cytosol | 1.1.1.211, 1.1.1.35 | fadB or fadJ | -
3-hydroxyacyl-CoA dehydratase (3-hydroxyoctanoyl-CoA) | (S)-3-Hydroxyoctanoyl-CoA <=> H2O + Trans-Oct-2-enoyl-CoA | cytosol | 4.2.1.17, 4.2.1.74 | fadB or fadJ | -
Acyl-CoA dehydrogenase (octanoyl-CoA) | FAD + Octanoyl-CoA (n-C8:0CoA) <=> FADH2 + Trans-Oct-2-enoyl-CoA | cytosol | 1.3.3.6, 1.3.8.7, 1.3.8.8 | fadE | -
Acetyl-CoA C-acyltransferase (octanoyl-CoA) (r) | Acetyl-CoA + Octanoyl-CoA (n-C8:0CoA) <=> 3-Oxodecanoyl-CoA + CoA | cytosol | 2.3.1.16, 2.3.1.9 | fadI or fadA | -
3-hydroxyacyl-CoA dehydrogenase (3-oxodecanoyl-CoA) | 3-Oxodecanoyl-CoA + H+ + NADH <=> (S)-3-Hydroxydecanoyl-CoA + NAD+ | cytosol | 1.1.1.211, 1.1.1.35 | fadB or fadJ | -
3-hydroxyacyl-CoA dehydratase (3-hydroxydecanoyl-CoA) | (S)-3-Hydroxydecanoyl-CoA <=> Trans-Dec-2-enoyl-CoA + H2O | cytosol | 4.2.1.17, 4.2.1.74 | fadB or fadJ | -
Acyl-CoA dehydrogenase (decanoyl-CoA) | Decanoyl-CoA (n-C10:0CoA) + FAD <=> Trans-Dec-2-enoyl-CoA + FADH2 | cytosol | 1.3.99.3 | fadE | -
Acetyl-CoA C-acyltransferase (decanoyl-CoA) (r) | Acetyl-CoA + Decanoyl-CoA (n-C10:0CoA) <=> 3-Oxododecanoyl-CoA + CoA | cytosol | 2.3.1.9 | fadI or fadA | -
3-hydroxyacyl-CoA dehydrogenase (3-oxododecanoyl-CoA) | 3-Oxododecanoyl-CoA + H+ + NADH <=> (S)-3-Hydroxydodecanoyl-CoA + NAD+ | cytosol | 1.1.1.211, 1.1.1.35 | fadB or fadJ | -
3-hydroxyacyl-CoA dehydratase (3-hydroxydodecanoyl-CoA) | (S)-3-Hydroxydodecanoyl-CoA <=> Trans-Dodec-2-enoyl-CoA + H2O | cytosol | 4.2.1.17, 4.2.1.74 | fadB or fadJ | -
Acyl-CoA dehydrogenase (dodecanoyl-CoA) | Dodecanoyl-CoA (n-C12:0CoA) + FAD <=> Trans-Dodec-2-enoyl-CoA + FADH2 | cytosol | 1.3.3.6, 1.3.8.7, 1.3.8.8 | fadE | -
Acetyl-CoA C-acyltransferase (dodecanoyl-CoA) (r) | Acetyl-CoA + Dodecanoyl-CoA (n-C12:0CoA) <=> 3-Oxotetradecanoyl-CoA + CoA | cytosol | 2.3.1.16, 2.3.1.9 | fadI or fadA | -
3-hydroxyacyl-CoA dehydrogenase (3-oxotetradecanoyl-CoA) | 3-Oxotetradecanoyl-CoA + H+ + NADH <=> (S)-3-Hydroxytetradecanoyl-CoA + NAD+ | cytosol | 1.1.1.211, 1.1.1.35 | fadB or fadJ | -
3-hydroxyacyl-CoA dehydratase (3-hydroxytetradecanoyl-CoA) | (S)-3-Hydroxytetradecanoyl-CoA <=> H2O + Trans-Tetradec-2-enoyl-CoA | cytosol | 4.2.1.17, 4.2.1.74 | fadB or fadJ | -
Acyl-CoA dehydrogenase (tetradecanoyl-CoA) | FAD + Tetradecanoyl-CoA (n-C14:0CoA) <=> FADH2 + Trans-Tetradec-2-enoyl-CoA | cytosol | 1.3.3.6, 1.3.8.7, 1.3.8.8 | fadE | -
3-cis-2-trans-enoyl-CoA isomerase | Tetradecenoyl-CoA (n-C14:1CoA) <=> Trans-Tetradec-2-enoyl-CoA | cytosol | 5.3.3.8 | fadB | -
Acetyl-CoA C-acyltransferase (tetradecanoyl-CoA) (r) | Acetyl-CoA + Tetradecanoyl-CoA (n-C14:0CoA) <=> 3-Oxohexadecanoyl-CoA + CoA | cytosol | 2.3.1.155, 2.3.1.16, 2.3.1.9 | fadI or fadA | -
3-hydroxyacyl-CoA dehydrogenase (3-oxohexadecanoyl-CoA) | 3-Oxohexadecanoyl-CoA + H+ + NADH <=> (S)-3-Hydroxyhexadecanoyl-CoA + NAD+ | cytosol | 1.1.1.211, 1.1.1.35 | fadB or fadJ | -
3-hydroxyacyl-CoA dehydratase (3-hydroxyhexadecanoyl-CoA) | (S)-3-Hydroxyhexadecanoyl-CoA <=> H2O + Trans-Hexadec-2-enoyl-CoA | cytosol | 4.2.1.17, 4.2.1.74 | fadB or fadJ | -
Acyl-CoA dehydrogenase (hexadecanoyl-CoA) | FAD + Palmitoyl-CoA (n-C16:0CoA) <=> FADH2 + Trans-Hexadec-2-enoyl-CoA | cytosol | 1.3.3.6, 1.3.8.7, 1.3.8.8 | fadE | -
3-cis-2-trans-enoyl-CoA isomerase | Hexadecenoyl-CoA (n-C16:1CoA) <=> Trans-Hexadec-2-enoyl-CoA | cytosol | 5.3.3.8 | fadB | -
Acetyl-CoA carboxylase | Acetyl-CoA + ATP + Bicarbonate => ADP + H+ + Malonyl-CoA + Phosphate | cytosol | 6.4.1.2 | accA and accD and accB and accC | -
Malonyl-CoA-ACP transacylase | Acyl carrier protein + Malonyl-CoA <=> CoA + Malonyl-[acyl-carrier protein] | cytosol | 2.3.1.-, 2.3.1.0, 2.3.1.39 | acpP and fabD | -
Beta-ketoacyl-ACP synthase | Acetyl-ACP + H+ + Malonyl-[acyl-carrier protein] => Acyl carrier protein + Acetoacetyl-ACP + CO2 | cytosol | 2.3.1.-, 2.3.1.179, 2.3.1.180 | fabB or fabF | -
Acetyl-CoA ACP transacylase | Acyl carrier protein + Acetyl-CoA <=> Acetyl-ACP + CoA | cytosol | 2.3.1.-, 2.3.1.179, 2.3.1.180 | acpP and fabH | -
Beta-ketoacyl-ACP synthase (2) | Acetyl-CoA + H+ + Malonyl-[acyl-carrier protein] => Acetoacetyl-ACP + CO2 + CoA | cytosol | 2.3.1.180 | fabH | -
Malonyl-ACP decarboxylase | H+ + Malonyl-[acyl-carrier protein] => Acetyl-ACP + CO2 | cytosol | 2.3.1, 4.1.1.87 | fabB | -
Acyl-CoA dehydrogenase (octadecanoyl-CoA) | FAD + Stearoyl-CoA (n-C18:0CoA) <=> FADH2 + Trans-Octadec-2-enoyl-CoA | cytosol | - | fadE | -
3-cis-2-trans-enoyl-CoA isomerase | Octadecenoyl-CoA (n-C18:1CoA) <=> Trans-Octadec-2-enoyl-CoA | cytosol | 5.3.3.8 | fadB | -
3-hydroxyacyl-CoA dehydratase (3-hydroxyoctadecanoyl-CoA) | (S)-3-Hydroxyoctadecanoyl-CoA <=> H2O + Trans-Octadec-2-enoyl-CoA | cytosol | 4.2.1.134, 4.2.1.17 | fadB or fadJ | -
3-hydroxyacyl-CoA dehydrogenase (3-oxooctadecanoyl-CoA), peroxisomal | 3-Oxooctadecanoyl-CoA + H+ + NADH <=> (S)-3-Hydroxyoctadecanoyl-CoA + NAD+ | cytosol | 1.1.1.35 | fadB or fadJ | -